# Biosynthesis of cofactors - Streptomyces profundus
KEGG pathway sprf01240
Organism: Streptomyces profundus (Prokaryotes > Bacteria > Actinomycetota > Streptomyces)
Projected from a reference pathway through KEGG orthologs, so not all of it need apply to this organism.
Class: Pathway map

Heme biosynthesis, plants and bacteria, glutamate => heme (module M00121, complete in this genome):
Step 1: L-Glutamate => L-Glutamyl-tRNA(Glu). tRNA(Glu) + L-Glutamate + ATP <=> L-Glutamyl-tRNA(Glu) + Diphosphate + AMP (R05578, EC 6.1.1.17). Catalysed by glutamyl-tRNA synthetase: gltX (K4G22_02335), gltX (K4G22_23745).
Step 2: L-Glutamyl-tRNA(Glu) => (S)-4-Amino-5-oxopentanoate. L-Glutamyl-tRNA(Glu) + NADPH + H+ <=> (S)-4-Amino-5-oxopentanoate + tRNA(Glu) + NADP+ (R04109, EC 1.2.1.70). Catalysed by glutamyl-tRNA reductase: K4G22_12570.
Step 3: (S)-4-Amino-5-oxopentanoate => 5-Aminolevulinate. 5-Aminolevulinate <=> (S)-4-Amino-5-oxopentanoate (R02272, EC 5.4.3.8). Catalysed by glutamate-1-semialdehyde 2,1-aminomutase: hemL (K4G22_12510).
Step 4: 5-Aminolevulinate => Porphobilinogen. 2 5-Aminolevulinate <=> Porphobilinogen + 2 H2O (R00036, EC 4.2.1.24). Catalysed by porphobilinogen synthase: K4G22_09590, hemB (K4G22_12555).
Step 5: Porphobilinogen => Hydroxymethylbilane. 4 Porphobilinogen + H2O <=> Hydroxymethylbilane + 4 Ammonia (R00084, EC 2.5.1.61). Catalysed by hydroxymethylbilane synthase: hemC (K4G22_12565).
Step 6: Hydroxymethylbilane => Uroporphyrinogen III. Hydroxymethylbilane <=> Uroporphyrinogen III + H2O (R03165, EC 4.2.1.75). Catalysed by uroporphyrinogen-III synthase: K4G22_19195; uroporphyrinogen III methyltransferase / synthase: K4G22_12560.
Step 7: Uroporphyrinogen III => Coproporphyrinogen III. Uroporphyrinogen III <=> Coproporphyrinogen III + 4 CO2 (R03197, EC 4.1.1.37). Catalysed by uroporphyrinogen decarboxylase: hemE (K4G22_25075).
Step 8: Coproporphyrinogen III => Protoporphyrinogen IX. Coproporphyrinogen III + 2 S-Adenosyl-L-methionine <=> Protoporphyrinogen IX + 2 CO2 + 2 L-Methionine + 2 5'-Deoxyadenosine (R06895, EC 1.3.98.3). Catalysed by oxygen-independent coproporphyrinogen III oxidase: K4G22_04175.
Step 9: Protoporphyrinogen IX => Protoporphyrin. Protoporphyrinogen IX + 3 Oxygen <=> Protoporphyrin + 3 Hydrogen peroxide (R03222, EC 1.3.3.4). Catalysed by protoporphyrinogen/coproporphyrinogen III oxidase: K4G22_15560, K4G22_15565, hemG (K4G22_25085), K4G22_26715.
Step 10: Protoporphyrin => Heme. Protoporphyrin + Fe2+ <=> Heme + 2 H+ (R00310, EC 4.98.1.1). Catalysed by protoporphyrin/coproporphyrin ferrochelatase: K4G22_24770.

Heme biosynthesis, bacteria, glutamyl-tRNA => coproporphyrin III => heme (module M00926, complete in this genome):
Step 1: L-Glutamyl-tRNA(Glu) => (S)-4-Amino-5-oxopentanoate. Reaction R04109 (K4G22_12570), as in step 2 of module M00121.
Step 2: (S)-4-Amino-5-oxopentanoate => 5-Aminolevulinate. Reaction R02272 (hemL), as in step 3 of module M00121.
Step 3: 5-Aminolevulinate => Porphobilinogen. Reaction R00036 (K4G22_09590, hemB), as in step 4 of module M00121.
Step 4: Porphobilinogen => Hydroxymethylbilane. Reaction R00084 (hemC), as in step 5 of module M00121.
Step 5: Hydroxymethylbilane => Uroporphyrinogen III. Reaction R03165 (K4G22_19195, K4G22_12560), as in step 6 of module M00121.
Step 6: Uroporphyrinogen III => Coproporphyrinogen III. Reaction R03197 (hemE), as in step 7 of module M00121.
Step 7: Coproporphyrinogen III => Coproporphyrin III. Coproporphyrinogen III + 3 Oxygen <=> Coproporphyrin III + 3 Hydrogen peroxide (R04178, EC 1.3.3.15). Catalysed by protoporphyrinogen/coproporphyrinogen III oxidase: K4G22_15560, K4G22_15565, hemG, K4G22_26715.
Step 8: Coproporphyrin III => Fe-coproporphyrin III. Fe-coproporphyrin III + 2 H+ <=> Coproporphyrin III + Fe2+ (R11329, EC 4.99.1.9). Catalysed by protoporphyrin/coproporphyrin ferrochelatase: K4G22_24770.
Step 9: Fe-coproporphyrin III => Heme. Fe-coproporphyrin III + 2 Hydrogen peroxide <=> Heme + 2 CO2 + 4 H2O (R11522, EC 1.3.98.5). Catalysed by hydrogen peroxide-dependent heme synthase: K4G22_25090.

Siroheme biosynthesis, glutamyl-tRNA => siroheme (module M00846, complete in this genome):
Step 1: L-Glutamyl-tRNA(Glu) => (S)-4-Amino-5-oxopentanoate. Reaction R04109 (K4G22_12570), as in step 2 of module M00121.
Step 2: (S)-4-Amino-5-oxopentanoate => 5-Aminolevulinate. Reaction R02272 (hemL), as in step 3 of module M00121.
Step 3: 5-Aminolevulinate => Porphobilinogen. Reaction R00036 (K4G22_09590, hemB), as in step 4 of module M00121.
Step 4: Porphobilinogen => Hydroxymethylbilane. Reaction R00084 (hemC), as in step 5 of module M00121.
Step 5: Hydroxymethylbilane => Uroporphyrinogen III. Reaction R03165 (K4G22_19195, K4G22_12560), as in step 6 of module M00121.
Step 6: Uroporphyrinogen III => Precorrin 2. 2 S-Adenosyl-L-methionine + Uroporphyrinogen III <=> 2 S-Adenosyl-L-homocysteine + Precorrin 2 (R03194, EC 2.1.1.107). Catalysed by uroporphyrin-III C-methyltransferase / precorrin-2 dehydrogenase / sirohydrochlorin ferrochelatase: cobA (K4G22_01735); uroporphyrinogen III methyltransferase / synthase: K4G22_12560.
Step 7: Precorrin 2 => Sirohydrochlorin. Precorrin 2 + NAD+ <=> Sirohydrochlorin + NADH + H+ (R03947, EC 1.3.1.76). Catalysed by uroporphyrin-III C-methyltransferase / precorrin-2 dehydrogenase / sirohydrochlorin ferrochelatase: cobA.
Step 8: Sirohydrochlorin => Siroheme. Siroheme + 2 H+ <=> Fe2+ + Sirohydrochlorin (R02864, EC 4.99.1.4). Catalysed by uroporphyrin-III C-methyltransferase / precorrin-2 dehydrogenase / sirohydrochlorin ferrochelatase: cobA.

Menaquinone biosynthesis, futalosine pathway (module M00930, complete in this genome):
Step 1: Chorismate => 3-[(1-Carboxyvinyl)oxy]benzoate. Chorismate <=> 3-[(1-Carboxyvinyl)oxy]benzoate + H2O (R10666, EC 4.2.1.151). Catalysed by chorismate dehydratase: K4G22_16955.
Step 2: 3-[(1-Carboxyvinyl)oxy]benzoate => 6-Amino-6-deoxyfutalosine. S-Adenosyl-L-methionine + 3-[(1-Carboxyvinyl)oxy]benzoate + H2O <=> 6-Amino-6-deoxyfutalosine + L-Methionine + HCO3- (R10667, EC 2.5.1.120). Catalysed by aminodeoxyfutalosine synthase: mqnE (K4G22_16925).
Step 3: 6-Amino-6-deoxyfutalosine => Futalosine. 6-Amino-6-deoxyfutalosine + H2O <=> Futalosine + Ammonia (R10695, EC 3.5.4.40). Catalysed by aminodeoxyfutalosine deaminase: K4G22_24115.
Step 4: Futalosine => Dehypoxanthine futalosine. Futalosine + H2O <=> Dehypoxanthine futalosine + Hypoxanthine (R08587, EC 3.2.2.26). Catalysed by futalosine hydrolase: K4G22_17295.
Step 5: Dehypoxanthine futalosine => Cyclic dehypoxanthine futalosine. Dehypoxanthine futalosine + S-Adenosyl-L-methionine <=> Cyclic dehypoxanthine futalosine + 5'-Deoxyadenosine + L-Methionine (R08588, EC 1.21.98.1). Catalysed by cyclic dehypoxanthinyl futalosine synthase: mqnC (K4G22_16975).
Step 6: Cyclic dehypoxanthine futalosine => 1,4-Dihydroxy-6-naphthoate. Cyclic dehypoxanthine futalosine <=> 1,4-Dihydroxy-6-naphthoate + Glycerone (R08589, EC 4.1.99.29). Catalysed by 5,8-dihydroxy-2-naphthoate synthase: K4G22_17290.

Pyrimidine ribonucleotide biosynthesis, UMP => UDP/UTP,CDP/CTP (module M00052, complete in this genome):
Step 1: UMP <=> UDP. ATP + UMP <=> ADP + UDP (R00158, EC 2.7.4.22). Catalysed by uridylate kinase: pyrH (K4G22_24055).
Step 2: UDP <=> UTP. ATP + UDP <=> ADP + UTP (R00156, EC 2.7.4.6). Catalysed by nucleoside-diphosphate kinase: K4G22_15390, ndk (K4G22_21175).
Step 3: UTP => CTP. ATP + UTP + Ammonia <=> ADP + Orthophosphate + CTP (R00571, EC 6.3.4.2). Catalysed by CTP synthase: K4G22_03830. Alternatively: ATP + UTP + L-Glutamine + H2O <=> ADP + Orthophosphate + CTP + L-Glutamate (R00573, EC 6.3.4.2). Catalysed by CTP synthase: K4G22_03830.
Step 4: CTP <=> CDP. ATP + CDP <=> ADP + CTP (R00570, EC 2.7.4.6). Catalysed by nucleoside-diphosphate kinase: K4G22_15390, ndk.

NAD biosynthesis, aspartate => quinolinate => NAD (module M00115, complete in this genome):
Step 1: L-Aspartate => Iminoaspartate. L-Aspartate + Oxygen <=> Iminoaspartate + Hydrogen peroxide (R00481, EC 1.4.3.16). Catalysed by L-aspartate oxidase: K4G22_16640.
Step 2: Iminoaspartate => Quinolinate. Quinolinate + 2 H2O + Orthophosphate <=> Iminoaspartate + Glycerone phosphate (R04292, EC 2.5.1.72). Catalysed by quinolinate synthase: nadA (K4G22_05525).
Step 3: Quinolinate => Nicotinate D-ribonucleotide. Nicotinate D-ribonucleotide + Diphosphate + CO2 <=> Quinolinate + 5-Phospho-alpha-D-ribose 1-diphosphate (R03348, EC 2.4.2.19). Catalysed by nicotinate-nucleotide pyrophosphorylase (carboxylating): nadC (K4G22_16645).
Step 4: Nicotinate D-ribonucleotide => Deamino-NAD+. ATP + Nicotinate D-ribonucleotide <=> Diphosphate + Deamino-NAD+ (R03005, EC 2.7.7.18). Catalysed by nicotinate-nucleotide adenylyltransferase: nadD (K4G22_21735).
Step 5: Deamino-NAD+ => NAD+. ATP + Deamino-NAD+ + L-Glutamine + H2O <=> AMP + Diphosphate + NAD+ + L-Glutamate (R00257, EC 6.3.5.1). Catalysed by NAD+ synthase (glutamine-hydrolysing): K4G22_05870.

Pantothenate biosynthesis, valine/L-aspartate => pantothenate (module M00119, complete in this genome):
Step 1: L-Valine <=> 3-Methyl-2-oxobutanoic acid. L-Valine + 2-Oxoglutarate <=> 3-Methyl-2-oxobutanoic acid + L-Glutamate (R01214, EC 2.6.1.42). Catalysed by branched-chain amino acid aminotransferase: K4G22_01680, K4G22_23675.
Step 2: 3-Methyl-2-oxobutanoic acid => 2-Dehydropantoate. 5,10-Methylenetetrahydrofolate + 3-Methyl-2-oxobutanoic acid + H2O <=> Tetrahydrofolate + 2-Dehydropantoate (R01226, EC 2.1.2.11). Catalysed by 3-methyl-2-oxobutanoate hydroxymethyltransferase: panB (K4G22_05895).
Step 3: 2-Dehydropantoate => (R)-Pantoate. (R)-Pantoate + NADP+ <=> 2-Dehydropantoate + NADPH + H+ (R02472, EC 1.1.1.169). Catalysed by 2-dehydropantoate 2-reductase: K4G22_15235, K4G22_23155.
Step 4: New starting compound: L-Aspartate => beta-Alanine. L-Aspartate <=> beta-Alanine + CO2 (R00489, EC 4.1.1.11). Catalysed by aspartate 1-decarboxylase: K4G22_24565.
Step 5: (R)-Pantoate + beta-Alanine => Pantothenate. ATP + (R)-Pantoate + beta-Alanine <=> AMP + Diphosphate + Pantothenate (R02473, EC 6.3.2.1). Catalysed by pantoate--beta-alanine ligase: panC (K4G22_16635).

Coenzyme A biosynthesis, pantothenate => CoA (module M00120, complete in this genome):
Step 1: Pantothenate => D-4'-Phosphopantothenate. ATP + Pantothenate <=> ADP + D-4'-Phosphopantothenate (R03018, EC 2.7.1.33). Catalysed by type I pantothenate kinase: coaA (K4G22_10615); type III pantothenate kinase: K4G22_16650.
Step 2: D-4'-Phosphopantothenate => (R)-4'-Phosphopantothenoyl-L-cysteine. CTP + D-4'-Phosphopantothenate + L-Cysteine <=> CMP + Diphosphate + (R)-4'-Phosphopantothenoyl-L-cysteine (R04231, EC 6.3.2.5). Catalysed by phosphopantothenoylcysteine decarboxylase / phosphopantothenate---cysteine ligase: coaBC (K4G22_01375).
Step 3: (R)-4'-Phosphopantothenoyl-L-cysteine => Pantetheine 4'-phosphate. (R)-4'-Phosphopantothenoyl-L-cysteine <=> Pantetheine 4'-phosphate + CO2 (R03269, EC 4.1.1.36). Catalysed by phosphopantothenoylcysteine decarboxylase / phosphopantothenate---cysteine ligase: coaBC.
Step 4: Pantetheine 4'-phosphate => Dephospho-CoA. ATP + Pantetheine 4'-phosphate <=> Diphosphate + Dephospho-CoA (R03035, EC 2.7.7.3). Catalysed by pantetheine-phosphate adenylyltransferase: coaD (K4G22_23870).
Step 5: Dephospho-CoA => CoA. ATP + Dephospho-CoA <=> ADP + CoA (R00130, EC 2.7.1.24). Catalysed by dephospho-CoA kinase: coaE (K4G22_04675).

Biotin biosynthesis, pimeloyl-ACP/CoA => biotin (module M00123, complete in this genome):
Step 1: Pimeloyl-[acyl-carrier protein] => 8-Amino-7-oxononanoate. Pimeloyl-[acyl-carrier protein] + L-Alanine <=> 8-Amino-7-oxononanoate + Acyl-carrier protein + CO2 (R10124, EC 2.3.1.47). Catalysed by 8-amino-7-oxononanoate synthase: K4G22_28780.
Step 2: New starting compound: Pimeloyl-CoA => 8-Amino-7-oxononanoate. Pimeloyl-CoA + L-Alanine <=> 8-Amino-7-oxononanoate + CoA + CO2 (R03210, EC 2.3.1.47). Catalysed by 8-amino-7-oxononanoate synthase: K4G22_28780.
Step 3: 8-Amino-7-oxononanoate => 7,8-Diaminononanoate. S-Adenosyl-L-methionine + 8-Amino-7-oxononanoate <=> S-Adenosyl-4-methylthio-2-oxobutanoate + 7,8-Diaminononanoate (R03231, EC 2.6.1.62). Catalysed by adenosylmethionine---8-amino-7-oxononanoate aminotransferase: K4G22_28770.
Step 4: 7,8-Diaminononanoate => Dethiobiotin. ATP + 7,8-Diaminononanoate + CO2 <=> ADP + Orthophosphate + Dethiobiotin (R03182, EC 6.3.3.3). Catalysed by dethiobiotin synthetase: bioD (K4G22_28765).
Step 5: Dethiobiotin => Biotin. Dethiobiotin + Sulfur donor + 2 S-Adenosyl-L-methionine + 2 e- + 2 H+ <=> Biotin + 2 L-Methionine + 2 5'-Deoxyadenosine (R01078, EC 2.8.1.6). Catalysed by biotin synthase: bioB (K4G22_28775).

Adenine ribonucleotide biosynthesis, IMP => ADP,ATP (module M00049, complete in this genome):
Step 1: IMP => N6-(1,2-Dicarboxyethyl)-AMP. GTP + IMP + L-Aspartate <=> GDP + Orthophosphate + N6-(1,2-Dicarboxyethyl)-AMP (R01135, EC 6.3.4.4). Catalysed by adenylosuccinate synthase: K4G22_12945.
Step 2: N6-(1,2-Dicarboxyethyl)-AMP => AMP. N6-(1,2-Dicarboxyethyl)-AMP <=> Fumarate + AMP (R01083, EC 4.3.2.2). Catalysed by adenylosuccinate lyase: purB (K4G22_00370).
Step 3: AMP => ADP. ATP + AMP <=> 2 ADP (R00127, EC 2.7.4.3). Catalysed by adenylate kinase: K4G22_10690.
Step 4: ADP => ATP. ATP + NDP <=> ADP + Nucleoside triphosphate (R00331, EC 2.7.4.6). Catalysed by nucleoside-diphosphate kinase: K4G22_15390, ndk.

Lipoic acid biosynthesis, plants and bacteria, octanoyl-ACP => dihydrolipoyl-E2/H (module M00881, complete in this genome):
Step 1: Octanoyl-[acp] => [Lipoyl-carrier protein E2]-N6-octanoyl-L-lysine. Octanoyl-[acp] + Lipoyl-carrier protein E2 <=> [Lipoyl-carrier protein E2]-N6-octanoyl-L-lysine + Acyl-carrier protein (R12427, EC 2.3.1.181). Catalysed by lipoyl(octanoyl) transferase: lipB (K4G22_05635).
Step 2: [Lipoyl-carrier protein E2]-N6-octanoyl-L-lysine => Enzyme N6-(dihydrolipoyl)lysine. [Lipoyl-carrier protein E2]-N6-octanoyl-L-lysine + [Fe-S] cluster scaffold protein carrying a [4Fe-4S]2+ cluster + 2 S-Adenosyl-L-methionine + 2 Reduced [2Fe-2S] ferredoxin + 8 H+ <=> Enzyme N6-(dihydrolipoyl)lysine + [Fe-S] cluster scaffold protein + 2 Hydrogen sulfide + 4 Fe2+ + 2 L-Methionine + 2 5'-Deoxyadenosine + 2 Oxidized [2Fe-2S] ferredoxin (R12423, EC 2.8.1.8). Catalysed by lipoyl synthase: lipA (K4G22_05640).
Step 3: From the substrate of step 1: Octanoyl-[acp] => [Glycine cleavage system H]-N6-octanoyl-L-lysine. Octanoyl-[acp] + Glycine cleavage system H <=> [Glycine cleavage system H]-N6-octanoyl-L-lysine + Acyl-carrier protein (R12428, EC 2.3.1.181). Catalysed by lipoyl(octanoyl) transferase: lipB.
Step 4: [Glycine cleavage system H]-N6-octanoyl-L-lysine => Dihydrolipoylprotein. [Glycine cleavage system H]-N6-octanoyl-L-lysine + [Fe-S] cluster scaffold protein carrying a [4Fe-4S]2+ cluster + 2 S-Adenosyl-L-methionine + 2 Reduced [2Fe-2S] ferredoxin + 8 H+ <=> Dihydrolipoylprotein + [Fe-S] cluster scaffold protein + 2 Hydrogen sulfide + 4 Fe2+ + 2 L-Methionine + 2 5'-Deoxyadenosine + 2 Oxidized [2Fe-2S] ferredoxin (R12424, EC 2.8.1.8). Catalysed by lipoyl synthase: lipA.

Riboflavin biosynthesis, plants and bacteria, GTP => riboflavin/FMN/FAD (module M00125, partly present):
Step 1: GTP => 2,5-Diamino-6-(5-phospho-D-ribosylamino)pyrimidin-4(3H)-one. GTP + 4 H2O <=> Formate + 2,5-Diamino-6-(5-phospho-D-ribosylamino)pyrimidin-4(3H)-one + 2 Orthophosphate (R00425, EC 3.5.4.25). Catalysed by 3,4-dihydroxy 2-butanone 4-phosphate synthase / GTP cyclohydrolase II: K4G22_01285.
Step 2: 2,5-Diamino-6-(5-phospho-D-ribosylamino)pyrimidin-4(3H)-one => 5-Amino-6-(5'-phosphoribosylamino)uracil. Reaction R03459. No gene is listed for this step.
Step 3: 5-Amino-6-(5'-phosphoribosylamino)uracil => 5-Amino-6-(5'-phospho-D-ribitylamino)uracil. Reaction R03458. No gene is listed for this step.
Step 4: 5-Amino-6-(5'-phospho-D-ribitylamino)uracil => 5-Amino-6-(1-D-ribitylamino)uracil. 5-Amino-6-(5'-phospho-D-ribitylamino)uracil + H2O <=> 5-Amino-6-(1-D-ribitylamino)uracil + Orthophosphate (R07280, EC 3.1.3.104). Catalysed by FMN hydrolase / 5-amino-6-(5-phospho-D-ribitylamino)uracil phosphatase: K4G22_06280.
Step 5: New starting compound: D-Ribulose 5-phosphate => L-3,4-Dihydroxybutan-2-one 4-phosphate. D-Ribulose 5-phosphate <=> L-3,4-Dihydroxybutan-2-one 4-phosphate + Formate (R07281, EC 4.1.99.12). Catalysed by 3,4-dihydroxy 2-butanone 4-phosphate synthase / GTP cyclohydrolase II: K4G22_01285.
Step 6: 5-Amino-6-(1-D-ribitylamino)uracil + L-3,4-Dihydroxybutan-2-one 4-phosphate => 6,7-Dimethyl-8-(D-ribityl)lumazine. 5-Amino-6-(1-D-ribitylamino)uracil + L-3,4-Dihydroxybutan-2-one 4-phosphate <=> 6,7-Dimethyl-8-(D-ribityl)lumazine + 2 H2O + Orthophosphate (R04457, EC 2.5.1.78). Catalysed by 6,7-dimethyl-8-ribityllumazine synthase: ribH (K4G22_01280).
Step 7: 6,7-Dimethyl-8-(D-ribityl)lumazine => Riboflavin. 2 6,7-Dimethyl-8-(D-ribityl)lumazine <=> Riboflavin + 5-Amino-6-(1-D-ribitylamino)uracil (R00066, EC 2.5.1.9). Catalysed by riboflavin synthase: K4G22_01295.
Step 8: Riboflavin => FMN. ATP + Riboflavin <=> ADP + FMN (R00549, EC 2.7.1.26). Catalysed by riboflavin kinase / FMN adenylyltransferase: K4G22_24310.
Step 9: FMN => FAD. ATP + FMN <=> Diphosphate + FAD (R00161, EC 2.7.7.2). Catalysed by riboflavin kinase / FMN adenylyltransferase: K4G22_24310.

De novo pyrimidine biosynthesis, glutamine (+ PRPP) => UMP (module M00051, partly present):
Step 1: L-Glutamine => Carbamoyl phosphate. 2 ATP + L-Glutamine + HCO3- + H2O <=> 2 ADP + Orthophosphate + L-Glutamate + Carbamoyl phosphate (R00575, EC 6.3.5.5). Catalysed by carbamoyl-phosphate synthase large subunit: carB (K4G22_01405); carbamoyl-phosphate synthase small subunit: carA (K4G22_01410).
Step 2: Carbamoyl phosphate => N-Carbamoyl-L-aspartate. Carbamoyl phosphate + L-Aspartate <=> Orthophosphate + N-Carbamoyl-L-aspartate (R01397, EC 2.1.3.2). Catalysed by aspartate carbamoyltransferase catalytic subunit: K4G22_01425.
Step 3: N-Carbamoyl-L-aspartate => (S)-Dihydroorotate. (S)-Dihydroorotate + H2O <=> N-Carbamoyl-L-aspartate (R01993, EC 3.5.2.3). Catalysed by dihydroorotase: K4G22_01420, K4G22_05975.
Step 4: (S)-Dihydroorotate => Orotate. (S)-Dihydroorotate + Quinone <=> Orotate + Hydroquinone (R01868, EC 1.3.5.2). Catalysed by dihydroorotate dehydrogenase: K4G22_01400.
Step 5: Orotate + 5-Phospho-alpha-D-ribose 1-diphosphate => Orotidine 5'-phosphate. Orotidine 5'-phosphate + Diphosphate <=> Orotate + 5-Phospho-alpha-D-ribose 1-diphosphate (R01870, EC 2.4.2.10). Catalysed by orotate phosphoribosyltransferase: pyrE (K4G22_12995).
Step 6: Orotidine 5'-phosphate => UMP. Orotidine 5'-phosphate <=> UMP + CO2 (R00965, EC 4.1.1.23). Catalysed by orotidine-5'-phosphate decarboxylase: pyrF (K4G22_01395).

Pimeloyl-ACP biosynthesis, BioC-BioH pathway, malonyl-ACP => pimeloyl-ACP (module M00572, partly present):
Step 1: Malonyl-[acyl-carrier protein] => Malonyl-[acp] methyl ester. Reaction R09543. No gene is listed for this step.
Step 2: Malonyl-[acp] methyl ester => 3-Ketoglutaryl-[acp] methyl ester. Malonyl-[acp] methyl ester + Malonyl-[acyl-carrier protein] <=> 3-Ketoglutaryl-[acp] methyl ester + CO2 + Acyl-carrier protein (R10115, EC 2.3.1.179). Catalysed by 3-oxoacyl-[acyl-carrier-protein] synthase II: K4G22_13495, K4G22_13505, K4G22_13530, K4G22_20425, K4G22_22755.
Step 3: 3-Ketoglutaryl-[acp] methyl ester => 3-Hydroxyglutaryl-[acp] methyl ester. 3-Ketoglutaryl-[acp] methyl ester + NADPH + H+ <=> 3-Hydroxyglutaryl-[acp] methyl ester + NADP+ (R10116, EC 1.1.1.100). Catalysed by 3-oxoacyl-[acyl-carrier protein] reductase: K4G22_00045, fabG (K4G22_00545), K4G22_00575, fabG (K4G22_04010), K4G22_11935, fabG (K4G22_13475), fabG (K4G22_20430), K4G22_26070, K4G22_29560.
Step 4: 3-Hydroxyglutaryl-[acp] methyl ester => Enoylglutaryl-[acp] methyl ester. 3-Hydroxyglutaryl-[acp] methyl ester <=> Enoylglutaryl-[acp] methyl ester + H2O (R10117, EC 4.2.1.59). Catalysed by 3-hydroxyacyl-[acyl-carrier-protein] dehydratase: K4G22_13480, K4G22_13520.
Step 5: Enoylglutaryl-[acp] methyl ester => Glutaryl-[acp] methyl ester. Reaction R10118. No gene is listed for this step.
Step 6: Glutaryl-[acp] methyl ester => 3-Ketopimeloyl-[acp] methyl ester. Glutaryl-[acp] methyl ester + Malonyl-[acyl-carrier protein] <=> 3-Ketopimeloyl-[acp] methyl ester + CO2 + Acyl-carrier protein (R10119, EC 2.3.1.179). Catalysed by 3-oxoacyl-[acyl-carrier-protein] synthase II: K4G22_13495, K4G22_13505, K4G22_13530, K4G22_20425, K4G22_22755.
Step 7: 3-Ketopimeloyl-[acp] methyl ester => 3-Hydroxypimeloyl-[acp] methyl ester. 3-Ketopimeloyl-[acp] methyl ester + NADPH + H+ <=> 3-Hydroxypimeloyl-[acp] methyl ester + NADP+ (R10120, EC 1.1.1.100). Catalysed by 3-oxoacyl-[acyl-carrier protein] reductase: K4G22_00045, fabG, K4G22_00575, K4G22_11935, K4G22_26070, K4G22_29560.
Step 8: 3-Hydroxypimeloyl-[acp] methyl ester => Enoylpimeloyl-[acp] methyl ester. 3-Hydroxypimeloyl-[acp] methyl ester <=> Enoylpimeloyl-[acp] methyl ester + H2O (R10121, EC 4.2.1.59). Catalysed by 3-hydroxyacyl-[acyl-carrier-protein] dehydratase: K4G22_13480, K4G22_13520.
Step 9: Enoylpimeloyl-[acp] methyl ester => Pimeloyl-[acyl-carrier protein] methyl ester. Reaction R10122. No gene is listed for this step.
Step 10: Pimeloyl-[acyl-carrier protein] methyl ester => Pimeloyl-[acyl-carrier protein]. Reaction R09725. No gene is listed for this step.

Thiamine biosynthesis, prokaryotes, AIR (+ DXP/glycine) => TMP/TPP (module M00895, partly present):
Step 1: Sulfur-carrier protein => Adenylyl-[sulfur-carrier protein]. Reaction R07459. No gene is listed for this step.
Step 2: Adenylyl-[sulfur-carrier protein] => Thiocarboxy-[sulfur-carrier protein]. Reaction R07461. No gene is listed for this step.
Step 3: New starting compound: Glycine => Iminoglycine. Glycine + Oxygen <=> Iminoglycine + Hydrogen peroxide (R07463, EC 1.4.3.19). Catalysed by glycine oxidase: thiO (K4G22_05325), thiO (K4G22_29765).
Step 4: 1-Deoxy-D-xylulose 5-phosphate + Iminoglycine + Thiocarboxy-[sulfur-carrier protein] => 2-[(2R,5Z)-2-Carboxy-4-methylthiazol-5(2H)-ylidene]ethyl phosphate. 1-Deoxy-D-xylulose 5-phosphate + Iminoglycine + Thiocarboxy-[sulfur-carrier protein] <=> 2-[(2R,5Z)-2-Carboxy-4-methylthiazol-5(2H)-ylidene]ethyl phosphate + Sulfur-carrier protein + 2 H2O (R10247, EC 2.8.1.10). Catalysed by thiazole synthase: K4G22_05335.
Step 5: 2-[(2R,5Z)-2-Carboxy-4-methylthiazol-5(2H)-ylidene]ethyl phosphate => 2-(2-Carboxy-4-methylthiazol-5-yl)ethyl phosphate. Reaction R09977. No gene is listed for this step.
Step 6: New starting compound: Aminoimidazole ribotide => 4-Amino-2-methyl-5-(phosphooxymethyl)pyrimidine. Aminoimidazole ribotide + S-Adenosyl-L-methionine <=> 4-Amino-2-methyl-5-(phosphooxymethyl)pyrimidine + 5'-Deoxyadenosine + L-Methionine + Formate + CO (R03472, EC 4.1.99.17). Catalysed by phosphomethylpyrimidine synthase: thiC (K4G22_15115).
Step 7: 4-Amino-2-methyl-5-(phosphooxymethyl)pyrimidine => 4-Amino-5-hydroxymethyl-2-methylpyrimidine diphosphate. ATP + 4-Amino-2-methyl-5-(phosphooxymethyl)pyrimidine <=> ADP + 4-Amino-5-hydroxymethyl-2-methylpyrimidine diphosphate (R04509, EC 2.7.4.7). Catalysed by hydroxymethylpyrimidine/phosphomethylpyrimidine kinase: thiD (K4G22_23840).
Step 8: 4-Amino-5-hydroxymethyl-2-methylpyrimidine diphosphate + 2-(2-Carboxy-4-methylthiazol-5-yl)ethyl phosphate => Thiamin monophosphate. 4-Amino-5-hydroxymethyl-2-methylpyrimidine diphosphate + 2-(2-Carboxy-4-methylthiazol-5-yl)ethyl phosphate <=> Thiamin monophosphate + Diphosphate + CO2 (R10712, EC 2.5.1.3). Catalysed by thiamine-phosphate pyrophosphorylase: thiE (K4G22_05290).
Step 9: Thiamin monophosphate => Thiamin diphosphate. ATP + Thiamin monophosphate <=> ADP + Thiamin diphosphate (R00617, EC 2.7.4.16). Catalysed by thiamine-monophosphate kinase: K4G22_23835.

Molybdenum cofactor biosynthesis, GTP => molybdenum cofactor (module M00880, partly present):
Step 1: GTP => (8S)-3',8-Cyclo-7,8-dihydroguanosine 5'-triphosphate. GTP + S-Adenosyl-L-methionine + Reduced acceptor <=> (8S)-3',8-Cyclo-7,8-dihydroguanosine 5'-triphosphate + 5'-Deoxyadenosine + L-Methionine + Acceptor (R09394, EC 4.1.99.22). Catalysed by GTP 3',8-cyclase: K4G22_02355, K4G22_02365, moaA (K4G22_04040), K4G22_11485.
Step 2: (8S)-3',8-Cyclo-7,8-dihydroguanosine 5'-triphosphate => Precursor Z. (8S)-3',8-Cyclo-7,8-dihydroguanosine 5'-triphosphate + H2O <=> Precursor Z + Diphosphate (R11372, EC 4.6.1.17). Catalysed by cyclic pyranopterin monophosphate synthase: moaC (K4G22_17745).
Step 3: Precursor Z => Molybdopterin. Precursor Z + 2 Thiocarboxy-[sulfur-carrier protein] <=> Molybdopterin + 2 Sulfur-carrier protein (R09395, EC 2.8.1.12). Catalysed by molybdopterin synthase catalytic subunit: K4G22_08830.
Step 4: Molybdopterin => Adenylated molybdopterin. Reaction R09726. No gene is listed for this step.
Step 5: Adenylated molybdopterin => Molybdoenzyme molybdenum cofactor. Adenylated molybdopterin + Molybdate <=> Molybdoenzyme molybdenum cofactor + AMP + H2O (R09735, EC 2.10.1.1). Catalysed by molybdopterin molybdotransferase: K4G22_15970, K4G22_17750.

C1-unit interconversion, prokaryotes (module M00140, partly present):
Step 1: Tetrahydrofolate => 5,10-Methylenetetrahydrofolate. 5,10-Methylenetetrahydrofolate + Glycine + H2O <=> Tetrahydrofolate + L-Serine (R00945, EC 2.1.2.1). Catalysed by glycine hydroxymethyltransferase: K4G22_28405.
Step 2: 5,10-Methylenetetrahydrofolate <=> 5,10-Methenyltetrahydrofolate. 5,10-Methylenetetrahydrofolate + NADP+ <=> 5,10-Methenyltetrahydrofolate + NADPH (R01220, EC 1.5.1.5). Catalysed by methylenetetrahydrofolate dehydrogenase (NADP+) / methenyltetrahydrofolate cyclohydrolase: K4G22_10270, K4G22_10930.
Step 3: 5,10-Methenyltetrahydrofolate <=> 10-Formyltetrahydrofolate. 5,10-Methenyltetrahydrofolate + H2O <=> 10-Formyltetrahydrofolate + H+ (R01655, EC 3.5.4.9). Catalysed by methylenetetrahydrofolate dehydrogenase (NADP+) / methenyltetrahydrofolate cyclohydrolase: K4G22_10270, K4G22_10930.
Step 4: 10-Formyltetrahydrofolate => Tetrahydrofolate. Reaction R00943. No gene is listed for this step.

Further reactions:
Cobalt-dihydro-precorrin 6 => Cobalt-precorrin 7. Cobalt-dihydro-precorrin 6 + S-Adenosyl-L-methionine <=> Cobalt-precorrin 7 + S-Adenosyl-L-homocysteine + CO2 (R07774, EC 2.1.1.196). Catalysed by precorrin-6B C5,15-methyltransferase / cobalt-precorrin-6B C5,C15-methyltransferase: cbiE (K4G22_01745).
Cobalt-precorrin 7 => Cobalt-precorrin 8. Cobalt-precorrin 7 + S-Adenosyl-L-methionine <=> Cobalt-precorrin 8 + S-Adenosyl-L-homocysteine (R07775, EC 2.1.1.289). Catalysed by precorrin-6B C5,15-methyltransferase / cobalt-precorrin-6B C5,C15-methyltransferase: cbiE.
Precorrin 6Y => Precorrin 8X. 2 S-Adenosyl-L-methionine + Precorrin 6Y <=> 2 S-Adenosyl-L-homocysteine + Precorrin 8X + CO2 (R05149, EC 2.1.1.132). Catalysed by precorrin-6B C5,15-methyltransferase / cobalt-precorrin-6B C5,C15-methyltransferase: cbiE.
Demethylmenaquinol => Menaquinol. Demethylmenaquinol + S-Adenosyl-L-methionine <=> Menaquinol + S-Adenosyl-L-homocysteine (R09736, EC 2.1.1.163). Catalysed by demethylmenaquinone methyltransferase / 2-methoxy-6-polyprenyl-1,4-benzoquinol methylase: K4G22_11650.
4-Hydroxybenzoate + all-trans-Polyprenyl diphosphate => 4-Hydroxy-3-polyprenylbenzoate. all-trans-Polyprenyl diphosphate + 4-Hydroxybenzoate <=> 4-Hydroxy-3-polyprenylbenzoate + Diphosphate (R05000, EC 2.5.1.39). Catalysed by 4-hydroxybenzoate polyprenyltransferase: K4G22_12455.
4-Hydroxy-3-polyprenylbenzoate => 2-Polyprenylphenol. 2-Polyprenylphenol + CO2 <=> 4-Hydroxy-3-polyprenylbenzoate (R04985, EC 4.1.1.98). Catalysed by 4-hydroxy-3-polyprenylbenzoate decarboxylase: K4G22_12460; flavin prenyltransferase: K4G22_16915, K4G22_20410.
2-Methoxy-6-all-trans-polyprenyl-1,4-benzoquinol => 5-Methoxy-2-methyl-3-(all-trans-polyprenyl)benzene-1,4-diol. S-Adenosyl-L-methionine + 2-Methoxy-6-all-trans-polyprenyl-1,4-benzoquinol <=> S-Adenosyl-L-homocysteine + 5-Methoxy-2-methyl-3-(all-trans-polyprenyl)benzene-1,4-diol (R09737, EC 2.1.1.201). Catalysed by demethylmenaquinone methyltransferase / 2-methoxy-6-polyprenyl-1,4-benzoquinol methylase: K4G22_11650.
Cob(II)yrinate a,c diamide => Adenosyl cobyrinate a,c diamide. 2 ATP + 2 Cob(II)yrinate a,c diamide + [Reduced NADPH---hemoprotein reductase] <=> 2 Triphosphate + 2 Adenosyl cobyrinate a,c diamide + [Oxidized NADPH---hemoprotein reductase] (R12184, EC 2.5.1.17). Catalysed by cob(I)alamin adenosyltransferase: K4G22_07160.
Dimethylbenzimidazole => N1-(5-Phospho-alpha-D-ribosyl)-5,6-dimethylbenzimidazole. Nicotinate D-ribonucleotide + Dimethylbenzimidazole <=> Nicotinate + N1-(5-Phospho-alpha-D-ribosyl)-5,6-dimethylbenzimidazole + H+ (R04148, EC 2.4.2.21). Catalysed by nicotinate-nucleotide--dimethylbenzimidazole phosphoribosyltransferase: K4G22_05555.
N1-(5-Phospho-alpha-D-ribosyl)-5,6-dimethylbenzimidazole => alpha-Ribazole. N1-(5-Phospho-alpha-D-ribosyl)-5,6-dimethylbenzimidazole + H2O <=> alpha-Ribazole + Orthophosphate (R04594, EC 3.1.3.73). Catalysed by ribonuclease H / adenosylcobalamin/alpha-ribazole phosphatase: K4G22_22985.
Adenosine-GDP-cobinamide + alpha-Ribazole => Cobamide coenzyme. Cobamide coenzyme + GMP <=> Adenosine-GDP-cobinamide + alpha-Ribazole (R05223, EC 2.7.8.26). Catalysed by adenosylcobinamide-GDP ribazoletransferase: K4G22_05565.
3-Hydroxy-L-kynurenine => 3-Hydroxyanthranilate. 3-Hydroxy-L-kynurenine + H2O <=> 3-Hydroxyanthranilate + L-Alanine (R02668, EC 3.7.1.3). Catalysed by kynureninase: kynU (K4G22_12980).
D-Fructose 6-phosphate => D-Mannose 6-phosphate. D-Mannose 6-phosphate <=> D-Fructose 6-phosphate (R00772, EC 5.3.1.8). Catalysed by mannose-6-phosphate isomerase: manA (K4G22_18950).
7,8-Dihydroneopterin => 6-(Hydroxymethyl)-7,8-dihydropterin. 7,8-Dihydroneopterin <=> Glycolaldehyde + 6-(Hydroxymethyl)-7,8-dihydropterin (R03504, EC 4.1.2.25). Catalysed by 7,8-dihydroneopterin aldolase/epimerase/oxygenase: folB (K4G22_16580).
6-(Hydroxymethyl)-7,8-dihydropterin => Dihydropteroate. 6-(Hydroxymethyl)-7,8-dihydropterin + 4-Aminobenzoate <=> Dihydropteroate + H2O (R03066, EC 2.5.1.15). Catalysed by dihydropteroate synthase: folP (K4G22_16585).
6-Hydroxymethyl-7,8-dihydropterin diphosphate => Dihydropteroate. 6-Hydroxymethyl-7,8-dihydropterin diphosphate + 4-Aminobenzoate <=> Diphosphate + Dihydropteroate (R03067, EC 2.5.1.15). Catalysed by dihydropteroate synthase: folP.
Dihydropteroate => Dihydrofolate. ATP + Dihydropteroate + L-Glutamate <=> ADP + Orthophosphate + Dihydrofolate (R02237, EC 6.3.2.12, 6.3.2.17). Catalysed by dihydrofolate synthase / folylpolyglutamate synthase: K4G22_21165.
D-Glucose 1-phosphate => UDP-glucose. UTP + D-Glucose 1-phosphate <=> Diphosphate + UDP-glucose (R00289, EC 2.7.7.9). Catalysed by UTP--glucose-1-phosphate uridylyltransferase: galU (K4G22_17755), K4G22_18095.
UDP-glucose => UDP-glucuronate. UDP-glucose + H2O + 2 NAD+ <=> UDP-glucuronate + 2 NADH + 2 H+ (R00286, EC 1.1.1.22). Catalysed by UDPglucose 6-dehydrogenase: K4G22_12160, K4G22_18810.
L-Gulonate => L-Gulono-1,4-lactone. L-Gulono-1,4-lactone + H2O <=> L-Gulonate (R02933, EC 3.1.1.17). Catalysed by gluconolactonase: K4G22_16275.
2-Oxo-3-hydroxy-4-phosphobutanoate <=> O-Phospho-4-hydroxy-L-threonine. O-Phospho-4-hydroxy-L-threonine + 2-Oxoglutarate <=> 2-Oxo-3-hydroxy-4-phosphobutanoate + L-Glutamate (R05085, EC 2.6.1.52). Catalysed by phosphoserine aminotransferase: serC (K4G22_17420).
Pyridoxine phosphate => Pyridoxal phosphate. Pyridoxine phosphate + Oxygen <=> Hydrogen peroxide + Pyridoxal phosphate (R00278, EC 1.4.3.5). Catalysed by pyridoxamine 5'-phosphate oxidase: K4G22_12075, pdxH (K4G22_17480).
(2S)-2-Phospholactate => (2S)-Lactyl-2-diphospho-5'-guanosine. (2S)-2-Phospholactate + GTP <=> (2S)-Lactyl-2-diphospho-5'-guanosine + Diphosphate (R09397, EC 2.7.7.68). Catalysed by 2-phospho-L-lactate/phosphoenolpyruvate guanylyltransferase: cofC (K4G22_23805).
(2S)-Lactyl-2-diphospho-5'-guanosine + 7,8-Didemethyl-8-hydroxy-5-deazariboflavin => Coenzyme F420-0. 7,8-Didemethyl-8-hydroxy-5-deazariboflavin + (2S)-Lactyl-2-diphospho-5'-guanosine <=> Coenzyme F420-0 + GMP (R09398, EC 2.7.8.28). Catalysed by LPPG:FO 2-phospho-L-lactate transferase: cofD (K4G22_18900).
3-Aminopropanal => beta-Alanine. 3-Aminopropanal + NAD+ + H2O <=> beta-Alanine + NADH + H+ (R00904, EC 1.2.1.3). Catalysed by aldehyde dehydrogenase (NAD+): K4G22_09990.
8-Amino-7-(carboxyamino)nonanoate => Dethiobiotin. 8-Amino-7-(carboxyamino)nonanoate + ATP <=> Dethiobiotin + ADP + Orthophosphate (R12934, EC 6.3.3.3). Catalysed by dethiobiotin synthetase: bioD.
L-Glutamate => gamma-L-Glutamyl-L-cysteine. ATP + L-Glutamate + L-Cysteine <=> ADP + Orthophosphate + gamma-L-Glutamyl-L-cysteine (R00894, EC 6.3.2.2). Catalysed by glutamate---cysteine ligase: egtA (K4G22_17820).
D-Ribose 5-phosphate + D-Glyceraldehyde 3-phosphate + L-Glutamine => Pyridoxal phosphate. D-Ribose 5-phosphate + D-Glyceraldehyde 3-phosphate + L-Glutamine <=> Pyridoxal phosphate + L-Glutamate + 3 H2O + Orthophosphate (R10089, EC 4.3.3.6). Catalysed by pyridoxal 5'-phosphate synthase pdxS subunit: pdxS (K4G22_01605); pyridoxal 5'-phosphate synthase pdxT subunit: pdxT (K4G22_01600).
7,8-Dihydroneopterin 3'-triphosphate => 7,8-Dihydroneopterin. 7,8-Dihydroneopterin 3'-triphosphate + 3 H2O <=> 7,8-Dihydroneopterin + 3 Orthophosphate (R04620, EC 3.1.3.1). Catalysed by alkaline phosphatase D: K4G22_09710, K4G22_18825.
Chorismate => 4-Amino-4-deoxychorismate. Chorismate + L-Glutamine <=> 4-Amino-4-deoxychorismate + L-Glutamate (R01716, EC 2.6.1.85). Catalysed by para-aminobenzoate synthetase component II: K4G22_14580; para-aminobenzoate synthetase component I: K4G22_01685.
Phylloquinone => Phylloquinol. Phylloquinone + NADH + H+ <=> Phylloquinol + NAD+ (R03816, EC 1.6.5.2). Catalysed by NAD(P)H dehydrogenase (quinone): K4G22_25870; NAD(P)H dehydrogenase (quinone): wrbA (K4G22_03345), wrbA (K4G22_13830); NAD(P)H dehydrogenase (quinone): K4G22_06100.
Heme => Heme O. Heme + H2O + trans,trans-Farnesyl diphosphate <=> Heme O + Diphosphate (R07411, EC 2.5.1.141). Catalysed by heme o synthase: K4G22_04515.
Heme O => Heme A. Heme O + H2O + 2 Acceptor <=> Heme A + 2 Reduced acceptor (R07412, EC 1.17.99.9). Catalysed by heme a synthase: K4G22_04500.
GTP => 7,8-Dihydroneopterin 3'-triphosphate. GTP + H2O <=> 7,8-Dihydroneopterin 3'-triphosphate + Formate (R00424, EC 3.5.4.16). Catalysed by GTP cyclohydrolase IA: folE (K4G22_16525).
4-Methyl-5-(2-phosphooxyethyl)thiazole + 4-Amino-5-hydroxymethyl-2-methylpyrimidine diphosphate => Thiamin monophosphate. 4-Amino-5-hydroxymethyl-2-methylpyrimidine diphosphate + 4-Methyl-5-(2-phosphooxyethyl)thiazole <=> Diphosphate + Thiamin monophosphate (R03223, EC 2.5.1.3). Catalysed by thiamine-phosphate pyrophosphorylase: thiE.
Menaquinone => Menaquinol. Menaquinone + H+ + NADH <=> Menaquinol + NAD+ (R02964, EC 1.6.5.2). Catalysed by NAD(P)H dehydrogenase (quinone): K4G22_25870; NAD(P)H dehydrogenase (quinone): wrbA; NAD(P)H dehydrogenase (quinone): K4G22_06100.
NAD+ => NADP+. ATP + NAD+ <=> ADP + NADP+ (R00104, EC 2.7.1.23). Catalysed by NAD+ kinase: K4G22_03860.
Tetrahydrofolate <=> THF-L-glutamate. ATP + Tetrahydrofolate + L-Glutamate <=> ADP + Orthophosphate + THF-L-glutamate (R00942, EC 6.3.2.17). Catalysed by dihydrofolate synthase / folylpolyglutamate synthase: K4G22_21165.
4-Amino-5-hydroxymethyl-2-methylpyrimidine => 4-Amino-2-methyl-5-(phosphooxymethyl)pyrimidine. ATP + 4-Amino-5-hydroxymethyl-2-methylpyrimidine <=> ADP + 4-Amino-2-methyl-5-(phosphooxymethyl)pyrimidine (R03471, EC 2.7.1.49). Catalysed by hydroxymethylpyrimidine/phosphomethylpyrimidine kinase: thiD.
Enzyme N6-(dihydrolipoyl)lysine <=> Enzyme N6-(lipoyl)lysine. Enzyme N6-(dihydrolipoyl)lysine + NAD+ <=> Enzyme N6-(lipoyl)lysine + NADH + H+ (R07618, EC 1.8.1.4). Catalysed by dihydrolipoyl dehydrogenase: lpdA (K4G22_05575), lpdA (K4G22_16400).
L-Methionine => S-Adenosyl-L-methionine. Orthophosphate + Diphosphate + S-Adenosyl-L-methionine <=> ATP + L-Methionine + H2O (R00177, EC 2.5.1.6). Catalysed by S-adenosylmethionine synthetase: metK (K4G22_01370).
Nicotinamide => Nicotinate. Nicotinamide + H2O <=> Nicotinate + Ammonia (R01268, EC 3.5.1.19). Catalysed by nicotinamidase/pyrazinamidase: K4G22_19305.
Nicotinate => Nicotinate D-ribonucleotide. Nicotinate D-ribonucleotide + Diphosphate + ADP + Orthophosphate <=> Nicotinate + 5-Phospho-alpha-D-ribose 1-diphosphate + ATP + H2O + H+ (R01724, EC 6.3.4.21). Catalysed by nicotinate phosphoribosyltransferase: K4G22_19310.
Cob(I)alamin => Cobamide coenzyme. ATP + Cob(I)alamin <=> Triphosphate + Cobamide coenzyme (R01492, EC 2.5.1.17). Catalysed by cob(I)alamin adenosyltransferase: K4G22_07160.
3-(4-Hydroxyphenyl)pyruvate => Homogentisate. 3-(4-Hydroxyphenyl)pyruvate + Oxygen <=> Homogentisate + CO2 (R02521, EC 1.13.11.27). Catalysed by 4-hydroxyphenylpyruvate dioxygenase: hppD (K4G22_19270).
L-Cysteine => [Enzyme]-S-sulfanylcysteine. [Enzyme]-cysteine + L-Cysteine <=> [Enzyme]-S-sulfanylcysteine + L-Alanine (R07460, EC 2.8.1.7). Catalysed by cysteine desulfurase: K4G22_05505, K4G22_23520.
THF-polyglutamate <=> THF-polyglutamate. ATP + THF-polyglutamate(n) + L-Glutamate <=> ADP + Orthophosphate + THF-polyglutamate(n+1) (R04241, EC 6.3.2.17). Catalysed by dihydrofolate synthase / folylpolyglutamate synthase: K4G22_21165.

Other genes on the map:
folK (K4G22_16575): (GenBank) 2-amino-4-hydroxy-6-hydroxymethyldihydropteridine diphosphokinase [K00950; EC 2.7.6.3]

Modules complete in this genome:
Adenine ribonucleotide biosynthesis, IMP => ADP,ATP (M00049)
Pyrimidine ribonucleotide biosynthesis, UMP => UDP/UTP,CDP/CTP (M00052)
NAD biosynthesis, aspartate => quinolinate => NAD (M00115)
Pantothenate biosynthesis, valine/L-aspartate => pantothenate (M00119)
Coenzyme A biosynthesis, pantothenate => CoA (M00120)
Heme biosynthesis, plants and bacteria, glutamate => heme (M00121)
Biotin biosynthesis, pimeloyl-ACP/CoA => biotin (M00123)
Siroheme biosynthesis, glutamyl-tRNA => siroheme (M00846)
Lipoic acid biosynthesis, plants and bacteria, octanoyl-ACP => dihydrolipoyl-E2/H (M00881)
Heme biosynthesis, bacteria, glutamyl-tRNA => coproporphyrin III => heme (M00926)
Pyridoxal phosphate biosynthesis, R5P + glyceraldehyde-3P + glutamine => pyridoxal-P (M00916)
Menaquinone biosynthesis, futalosine pathway (M00930)
